NAD metabolism in Salmonella enterica subsp enterica serovar Agona str 62 H 72
Subsystem of AGORA2 Salmonella enterica subsp enterica serovar Agona str 62 H 72, a genome-scale metabolic model of Salmonella enterica subsp enterica serovar Agona str 62 H 72, version 2.01. It holds 22 reactions and 31 genes.

1. L-aspartate oxidase (ASPO1), EC 1.4.3.16
   L-aspartate + H2O + O2 -> Hydrogen peroxide + Ammonium + Oxaloacetate  (cytosol)
   Genes: SA62_RS20970 or WP_000989185.1

2. L-aspartate oxidase (ASPO5), EC 1.4.3.16
   L-aspartate + Fumarate -> H+ + Iminoaspartate + Succinate  (cytosol)

3. quinolinate synthase (QULNS), EC 4.1.99.-
   Dihydroxyacetone phosphate + Iminoaspartate -> 2 H2O + phosphate + quinolinate(2-)  (cytosol)
   Genes: 1265666.3.4666.peg

4. Nicotinate-Nucleotide Diphosphorylase (Carboxylating) (NNDPR), EC 2.4.2.19
   2 H+ + 5-Phospho-alpha-D-ribose 1-diphosphate + quinolinate(2-) -> CO2 + Nicotinate D-ribonucleotide + Diphosphate  (cytosol)
   Genes: 1265666.3.3778.peg

5. Nicotinate-Nucleotide Adenylyltransferase (NNATr), EC 2.7.7.1, 2.7.7.18
   ATP + H+ + Nicotinate D-ribonucleotide -> Deamino-NAD+ + Diphosphate  (cytosol)
   Genes: 1265666.3.856_4.peg

6. NAD synthase (nh3) (NADS1), EC 6.3.1.5, 6.3.5.1
   ATP + Deamino-NAD+ + Ammonium -> AMP + H+ + NAD+ + Diphosphate  (cytosol)
   Genes: 1265666.3.2615.peg

7. NAD Synthase (Glutamine-Hydrolysing) (NADS2), EC 6.3.5.1
   ATP + Deamino-NAD+ + L-glutamine + H2O -> AMP + L-glutamate + H+ + NAD+ + Diphosphate  (cytosol)
   Genes: WP_000970051.1

8. Deamino-NAD+ Nucleotidohydrolase (r0584), EC 3.6.1.9
   Deamino-NAD+ + H2O <-> AMP + 2 H+ + Nicotinate D-ribonucleotide  (cytosol)
   Genes: WP_024142009.1

9. Nicotinate-nucleotide dimethylbenzimidazole phosphoribosyltransferase (NNDMBRT), EC 2.4.2.21
   5,6-Dimethylbenzimidazole + Nicotinate D-ribonucleotide -> N1-(5-Phospho-alpha-D-ribosyl)-5,6-dimethylbenzimidazole + H+ + Nicotinate  (cytosol)
   Genes: SA62_RS20305 or WP_001193986.1

10. NAPRTase (NAPRT), EC 2.4.2.11
   H+ + Nicotinate + 5-Phospho-alpha-D-ribose 1-diphosphate -> Nicotinate D-ribonucleotide + Diphosphate  (cytosol)
   Genes: SA62_RS18315 or WP_000191407.1

11. Nicotinate D-Ribonucleotide Phosphohydrolase (NT5C), EC 3.1.3.-, 3.1.3.5
   H2O + Nicotinate D-ribonucleotide -> Nicotinate D-ribonucleoside + phosphate  (cytosol)
   Genes: SA62_RS17840 or SA62_RS12105 or SA62_RS13290

12. nucleotide phosphatase (NP1_r), EC 2.4.2.1
   H+ + Nicotinate + alpha-D-Ribose 1-phosphate <-> Nicotinate D-ribonucleoside + phosphate  (cytosol)
   Genes: SA62_RS12410 or (WP_001119748.1 or WP_000224864.1)

13. L-aspartate oxidase (ASPO6), EC 1.4.3.16
   L-aspartate + O2 -> Hydrogen peroxide + H+ + Iminoaspartate  (cytosol)
   Genes: 1265666.3.3117.peg

14. NAD diphosphatase (NADDP), EC 3.6.1.22, 3.6.1.9
   H2O + NAD+ -> AMP + 2 H+ + NMN  (cytosol)
   Genes: WP_024142009.1

15. nicotinamide-nucleotide adenylyltransferase (NMNAT), EC 2.7.7.1, 2.7.7.18
   ATP + H+ + NMN -> NAD+ + Diphosphate  (cytosol)
   Genes: SA62_RS12365 or SA62_RS10780

16. NMN phosphatase (NMNPH), EC 3.1.3.2
   ADP + H+ + NMN -> ATP + N-Ribosylnicotinamide  (cytosol)
   Genes: SA62_RS12365 or SA62_RS12050

17. Purine-Nucleoside Phosphorylase (PNP), EC 2.4.2.-, 2.4.2.1
   phosphate + N-Ribosylnicotinamide <-> H+ + Nicotinamide + alpha-D-Ribose 1-phosphate  (cytosol)
   Genes: SA62_RS12410 or SA62_RS13135 or (WP_001119748.1 or WP_000224864.1)

18. nicotinamidase (NNAM), EC 3.5.1.19
   H2O + Nicotinamide -> Nicotinate + Ammonium  (cytosol)
   Genes: SA62_RS18820

19. NAD Kinase (NADK), EC 2.7.1.23
   ATP + NAD+ -> ADP + H+ + NADP+  (cytosol)
   Genes: SA62_RS07275

20. NAD kinase (dTTP) (NADK2), EC 2.7.1.23
   dTTP + NAD+ -> dTDP + H+ + NADP+  (cytosol)
   Genes: SA62_RS07275

21. NADP phosphatase (NADPPPS), EC 3.1.3.-, 3.1.3.1, 3.1.3.2
   H2O + NADP+ -> NAD+ + phosphate  (cytosol)
   Genes: WP_000830109.1

22. NAD(P) transhydrogenase (B-specific) (THD1), EC 1.6.1.1
   NAD+ + NADPH <-> NADH + NADP+  (cytosol)
   Genes: (WP_001120791.1 or SA62_RS13220) or SA62_RS21965 or (SA62_RS21960 or WP_000014056.1)

Genes: SA62_RS20970, WP_000989185.1, 1265666.3.3117.peg, WP_024142009.1, SA62_RS07275, WP_000830109.1, 1265666.3.2615.peg, WP_000970051.1, SA62_RS18315, WP_000191407.1, SA62_RS12365, SA62_RS10780, SA62_RS12050, SA62_RS18820, 1265666.3.856_4.peg, SA62_RS20305, WP_001193986.1, 1265666.3.3778.peg, SA62_RS12410, WP_001119748.1, WP_000224864.1, SA62_RS17840, SA62_RS12105, SA62_RS13290, SA62_RS13135, 1265666.3.4666.peg, WP_001120791.1, SA62_RS13220, SA62_RS21965, SA62_RS21960, WP_000014056.1